# Spermidine Biosynthesis I (SMP0485604)

Organism: Escherichia coli O157:H7 str. Sakai
Category: Metabolite Pathway / Metabolic
Propagated by homology from SMP0002054

## Summary
Spermidine is formed from decarboxy-SAM and putrescine by catalyzing spermidine synthase (also knowns as polyamine aminopropyltransferase). The source of putrescine is transported from outside of cell by putrescine/spermidine ABC transporter. Decarboxy-SAM comes from S-Adenosylmethionine with catalyzation of adenosylmethionine decarboxylase and cofactors: pyruvic acid and magnesium. The other product of the aminopropyltransferase reaction is S-methyl-5'-thioadenosine (MTA), which can be recycled back to L-methionine in many organisms, but not in E. coli. Inhibition of E. coli adenosylmethionine decarboxylase by spermidine appears to be the most significant regulator of polyamine biosynthesis, probably limiting it when the intracellular spermidine concentration becomes excessive. In E. coli most intracellular spermidine is bound to nucleic acids and phospholipids. (EcoCyc)

## References
PMID 3316212, PMID 8202364, PMID 9278503, PMID 2666401, PMID 3526348, PMID 8366082, PMID 1939142, PMID 8905232